2025-01-21-gap-filled-all-independent (C-CoMP-STC/GEM-mit1002): Porphyrin and chlorophyll metabolism
Organism: an organism or community that the file does not name
17 reactions and 7 genes.
The model file names no subsystems; reactions are grouped by the subsystem or pathway that their identifiers have in BiGG, VMH, KEGG or MetaCyc, so a group may be only a fragment of its pathway.

1. 5-aminolevulinate hydro-lyase (adding 5-aminolevulinate and cyclizing; porphobilinogen-forming), EC 4.2.1.24
   2 5-Aminolevulinate -> 2 H2O + H+ + Porphobilinogen  (cytosol)
   Genes: 496_gene
   Rhea 24067; KEGG R00036; MetaNetX MNXR103095

2. porphobilinogen:(4-[2-carboxyethyl]-3-[carboxymethyl]pyrrol-2-yl)methyltransferase (hydrolysing), EC 2.5.1.61, 4.3.1.8
   H2O + 4 Porphobilinogen -> Hydroxymethylbilane + 4 NH3  (cytosol)
   Rhea 13188, 13186; KEGG R00084; MetaNetX MNXR100658

3. Hydroxymethylbilane hydro-lyase(cyclizing), EC 4.2.1.75
   Hydroxymethylbilane -> H2O + UroporphyrinogenIII  (cytosol)
   Rhea 18968; KEGG R03165; MetaNetX MNXR105139

4. Uroporphyrinogen-III carboxy-lyase, EC 4.1.1.37
   4 H+ + UroporphyrinogenIII -> 4 CO2 + CoproporphyrinogenIII  (cytosol)
   Rhea 19868, 19866; KEGG R03197; MetaNetX MNXR105140

5. coproporphyrinogen-III:S-adenosyl-L-methionine oxidoreductase(decarboxylating), EC 1.3.98.3, 1.3.99.22
   2 S-Adenosyl-L-methionine + CoproporphyrinogenIII -> 2 CO2 + 2 L-Methionine + ProtoporphyrinogenIX + 2 5'-Deoxyadenosine  (cytosol)
   Genes: 2239_gene
   Rhea 15426, 15428; KEGG R06895; MetaNetX MNXR96881

6. Protoporphyrinogen-IX:oxygen oxidoreductase, EC 1.3.3.4
   3 O2 + 2 ProtoporphyrinogenIX -> 2 Protoporphyrin + 6 H2O  (cytosol)
   Rhea 25579; KEGG R03222; MetaNetX MNXR103132, MNXR103128

7. protoheme ferro-lyase (protoporphyrin-forming), EC 4.99.1.1
   Protoporphyrin + Fe2+ -> Heme + 2 H+  (cytosol)
   Rhea 22586, 22587; KEGG R00310; MetaNetX MNXR99471, MNXR138966

8. Coproporphyrinogen:oxygen oxidoreductase(decarboxylating), EC 1.3.3.3
   O2 + 2 H+ + CoproporphyrinogenIII -> 2 H2O + 2 CO2 + ProtoporphyrinogenIX  (cytosol)
   Genes: 25_gene
   Rhea 18258, 18260; KEGG R03220; MetaNetX MNXR96880

9. S-Adenosyl-L-methionine:uroporphyrin-III C-methyltransferase, EC 1.3.1.76
   NAD + Precorrin 2 <-> NADH + 2 H+ + Sirohydrochlorin  (cytosol)
   Genes: 682_gene
   Rhea 15616; KEGG R03947; MetaNetX MNXR104373

10. S-Adenosyl-L-methionine:uroporphyrin-III C-methyltransferase, EC 4.99.1.4
   2 H+ + Siroheme <-> Sirohydrochlorin + Fe2+  (cytosol)
   Genes: 682_gene
   Rhea 24361, 24363; KEGG R02864; MetaNetX MNXR104375

11. Fe(II):oxygen oxidoreductase, EC 1.16.3.1
   O2 + 4 H+ + 4 Fe2+ -> 2 H2O + 4 fe3  (cytosol)
   Genes: 2047_gene and 2046_gene and 2048_gene
   Rhea 11151, 11149; KEGG R00078; MetaNetX MNXR99561

12. ATP:cobinamide Cobeta-adenosyltransferase, EC 2.5.1.17
   ATP + H+ + Cobinamide -> Triphosphate + Adenosyl cobinamide  (cytosol)
   Rhea 14728; KEGG R07268; MetaNetX MNXR134792, MNXR110951

13. Adenosyl cobinamide kinase, EC 2.7.1.156
   Adenosyl cobinamide + ATP -> Adenosyl cobinamide phosphate + ADP + H+  (cytosol)
   Rhea 15770, 15772; KEGG R05221; MetaNetX MNXR95465

14. Adenosyl cobinamide phosphate guanyltransferase, EC 2.7.7.62
   GTP + Adenosyl cobinamide phosphate -> Adenosylcobinamide-GDP + PPi + H+  (cytosol)
   Rhea 22715; KEGG R05222; MetaNetX MNXR95216

15. Adenosylcobalamin 5'-phosphate synthase, EC 2.7.8.26
   alpha-Ribazole + Adenosylcobinamide-GDP -> H+ + GMP + Calomide  (cytosol)
   Rhea 16052; KEGG R05223; MetaNetX MNXR125857

16. Nicotinate-nucleotide:dimethylbenzimidazole phospho-D-ribosyltransferase, EC 2.4.2.21
   Nicotinate ribonucleotide + Dimethylbenzimidazole -> H+ + Niacin + alpha-Ribazole 5'-phosphate  (cytosol)
   Rhea 11197, 11199; KEGG R04148; MetaNetX MNXR139254, MNXR101979

17. alpha-ribazole 5-phosphate phosphatase, EC 3.1.3.73
   alpha-Ribazole 5'-phosphate + H2O -> alpha-Ribazole + Phosphate  (cytosol)
   Rhea 24459, 30370; KEGG R04594; MetaNetX MNXR104116